One subsystem of HepG2_ecModel_protConstrained (SysBioChalmers/EnzymeConstrained_humanModels), a genome-scale metabolic model of an organism or community that the file does not name: 15144 reactions and 1271 genes (part 52 of 68).
The model file names no subsystems; reactions are grouped by the subsystem or pathway that their identifiers have in BiGG, VMH, KEGG or MetaCyc, so a group may be only a fragment of its pathway.

reaction | equation | compartment | EC | gene rule | PMID
(No3) | 4.62963e-05 prot_P16671 [extracellular] + pmet_HMR_0312 [extracellular] → behenic acid [cytosol] | several | - | - | -
(No3) | 4.62963e-05 prot_P16671 [extracellular] + pmet_HMR_0318 [extracellular] → cis-erucic acid [cytosol] | several | - | - | -
(No3) | 4.62963e-05 prot_P16671 [extracellular] + pmet_HMR_0322 [extracellular] → cis-cetoleic acid [cytosol] | several | - | - | -
(No3) | 4.62963e-05 prot_P16671 [extracellular] + pmet_HMR_0326 [extracellular] → tricosanoic acid [cytosol] | several | - | - | -
(No3) | 4.62963e-05 prot_P16671 [extracellular] + pmet_HMR_0330 [extracellular] → lignocerate [cytosol] | several | - | - | -
(No3) | 4.62963e-05 prot_P16671 [extracellular] + pmet_HMR_0336 [extracellular] → nervonic acid [cytosol] | several | - | - | -
(No3) | 4.62963e-05 prot_P16671 [extracellular] + pmet_HMR_0340 [extracellular] → cerotic acid [cytosol] | several | - | - | -
(No3) | 4.62963e-05 prot_P16671 [extracellular] + pmet_HMR_0344 [extracellular] → ximenic acid [cytosol] | several | - | - | -
(No3) | 4.62963e-05 prot_P16671 [extracellular] + pmet_HMR_0348 [extracellular] → linolenate [cytosol] | several | - | - | -
(No3) | 4.62963e-05 prot_P16671 [extracellular] + pmet_HMR_0352 [extracellular] → stearidonic acid [cytosol] | several | - | - | -
(No3) | 4.62963e-05 prot_P16671 [extracellular] + pmet_HMR_0356 [extracellular] → omega-3-arachidonic acid [cytosol] | several | - | - | -
(No3) | 4.62963e-05 prot_P16671 [extracellular] + pmet_HMR_0360 [extracellular] → EPA [cytosol] | several | - | - | -
(No3) | 4.62963e-05 prot_P16671 [extracellular] + pmet_HMR_0364 [extracellular] → DPA [cytosol] | several | - | - | -
draw_prot_P17405 | 69.7517 prot_pool [peroxisome] → prot_P17405 [extracellular] | several | - | SMPD1 | -
(No3) | pmet_HMR_0795 [cytosol] + 6.19302e-07 prot_P17405 [extracellular] → ceramide pool [cytosol] + phosphocholine [cytosol] | several | - | - | -
(No3) | 6.19302e-07 prot_P17405 [extracellular] + pmet_HMR_8246 [cytosol] → phosphocholine [cytosol] + sphingosine [cytosol] | several | - | - | -
(No3) | 6.19302e-07 prot_P17405 [extracellular] + pmet_HMR_0797 [lysosome] → ceramide pool [lysosome] + phosphocholine [lysosome] | several | - | - | -
draw_prot_P17516 | 37.0664 prot_pool [peroxisome] → prot_P17516 [extracellular] | several | - | AKR1C4 | -
(No15) | pmet_HMR_9804 [mitochondria] + 1.10668e-06 prot_P17516 [extracellular] → H+ [mitochondria] + NADPH [mitochondria] + 3-oxopropionyl-CoA [mitochondria] | several | - | - | -
(No15) | 1.10668e-06 prot_P17516 [extracellular] + pmet_HMR_1098 [cytosol] → 15-oxo-lipoxin A4 [cytosol] + H+ [cytosol] + NADPH [cytosol] | several | - | - | -
(No4) | 1.10668e-06 prot_P17516 [extracellular] + pmet_HMR_2003 [cytosol] → 5alpha-pregnane-3,20-dione [cytosol] + H+ [cytosol] + NADPH [cytosol] | several | - | - | -
(No4) | 5.44662e-07 prot_P17516 [extracellular] + pmet_HMR_2016 [cytosol] → androsterone [cytosol] + NAD+ [cytosol] | several | - | - | -
(No4) | 5.44662e-07 prot_P17516 [extracellular] + pmet_HMR_2017 [endoplasmic reticulum] → androsterone [endoplasmic reticulum] + NAD+ [endoplasmic reticulum] | several | - | - | -
(No4) | 1.55183e-06 prot_P17516 [extracellular] + pmet_HMR_2018 [cytosol] → androsterone [cytosol] + NADP+ [cytosol] | several | - | - | -
(No4) | 1.55183e-06 prot_P17516 [extracellular] + pmet_HMR_2019 [endoplasmic reticulum] → androsterone [endoplasmic reticulum] + NADP+ [endoplasmic reticulum] | several | - | - | -
(No4) | 0.0036075 prot_P17516 [extracellular] + pmet_HMR_1599 [cytosol] → 5beta-cholestan-3alpha,7alpha,12alpha-triol [cytosol] + NADP+ [cytosol] | several | - | - | -
(No4) | 0.0036075 prot_P17516 [extracellular] + pmet_HMR_1676 [cytosol] → 5beta-cholestane-3alpha,7alpha-diol [cytosol] + NADP+ [cytosol] | several | - | - | -
(No15) | 0.0036075 prot_P17516 [extracellular] + pmet_HMR_1813 [endoplasmic reticulum] → 5beta-cholestane-3alpha,7alpha,12alpha,24s,25-pentol [endoplasmic reticulum] + NADP+ [endoplasmic reticulum] | several | - | - | -
(No4) | 1.10668e-06 prot_P17516 [extracellular] + pmet_HMR_7005 [cytosol] → H+ [cytosol] + NADPH [cytosol] + naphthalene-1,2-diol [cytosol] | several | - | - | -
(No5) | 0.0036075 prot_P17516 [extracellular] + pmet_HMR_7059 [cytosol] → 4-(methylnitrosamino)-1-(3-pyridyl)-1-butanol [cytosol] + NADP+ [cytosol] | several | - | - | -
(reversible) (No15) | 0.0036075 prot_P17516 [extracellular] + pmet_HMR_9804_REV [mitochondria] → 3-hydroxypropionyl-CoA [mitochondria] + NADP+ [mitochondria] | several | - | - | -
(reversible) (No15) | 0.0036075 prot_P17516 [extracellular] + pmet_HMR_1098_REV [cytosol] → 13,14-dihydro-15-oxo-lipoxin A4 [cytosol] + NADP+ [cytosol] | several | - | - | -
(reversible) (No4) | 0.0036075 prot_P17516 [extracellular] + pmet_HMR_2003_REV [cytosol] → 3alpha-hydroxy-5alpha-pregnan-20-one [cytosol] + NADP+ [cytosol] | several | - | - | -
(reversible) (No15) | 1.10668e-06 prot_P17516 [extracellular] + pmet_HMR_1813_REV [endoplasmic reticulum] → 3alpha,7alpha,12alpha,25-tetrahydroxy-5beta-cholestane-24-one [endoplasmic reticulum] + H+ [endoplasmic reticulum] + NADPH [endoplasmic reticulum] | several | - | - | -
draw_prot_P17540 | 47.5041 prot_pool [peroxisome] → prot_P17540 [extracellular] | several | - | CKMT2 | -
(No2) | pmet_HMR_8427 [mitochondria] + 5.74752e-07 prot_P17540 [extracellular] → ATP [mitochondria] + creatine [mitochondria] | several | - | - | -
(No2) | 6.66134e-07 prot_P17540 [extracellular] + pmet_HMR_4584 [cytosol] → ADP [cytosol] + creatine-phosphate [cytosol] + 2 H+ [cytosol] | several | - | - | -
(reversible) (No2) | 6.66134e-07 prot_P17540 [extracellular] + pmet_HMR_8427_REV [mitochondria] → ADP [mitochondria] + creatine-phosphate [mitochondria] + 2 H+ [mitochondria] | several | - | - | -
(reversible) (No2) | 5.74752e-07 prot_P17540 [extracellular] + pmet_HMR_4584_REV [cytosol] → ATP [cytosol] + creatine [cytosol] | several | - | - | -
draw_prot_P17707 | 38.3392 prot_pool [peroxisome] → prot_P17707 [extracellular] | several | - | AMD1 | -
(No1) | H+ [cytosol] + SAM [cytosol] + 1.02653e-06 prot_P17707 [extracellular] → CO2 [cytosol] + S-adenosylmethioninamine [cytosol] | several | - | AMD1 | -
draw_prot_P17735 | 50.3991 prot_pool [peroxisome] → prot_P17735 [extracellular] | several | - | TAT | -
(No2) | pmet_HMR_6780 [mitochondria] + 3.34672e-06 prot_P17735 [extracellular] → 4-hydroxyphenylpyruvate [mitochondria] + glutamate [mitochondria] | several | - | - | -
(No3) | 3.34672e-06 prot_P17735 [extracellular] + pmet_HMR_6768 [cytosol] → 4-hydroxyphenylpyruvate [cytosol] + glutamate [cytosol] | several | - | - | -
draw_prot_P17752 | 50.9846 prot_pool [peroxisome] → prot_P17752 [extracellular] | several | - | TPH1 | -
(No1) | pmet_HMR_4537 [cytosol] + 4.12746e-05 prot_P17752 [extracellular] → 4alpha-hydroxytetrahydrobiopterin [cytosol] + 5-hydroxy-L-tryptophan [cytosol] | several | - | - | -
(No1) | 5-hydroxy-L-tryptophan [cytosol] + 0.000414594 prot_P20711 [extracellular] → CO2 [cytosol] + serotonin [cytosol] | several | - | DDC | -
draw_prot_P18054 | 75.6936 prot_pool [peroxisome] → prot_P18054 [extracellular] | several | - | ALOX12 | -
draw_prot_P18405 | 29.4583 prot_pool [peroxisome] → prot_P18405 [extracellular] | several | - | SRD5A1 | -
(No2) | pmet_HMR_1976 [cytosol] + 5.66316e-07 prot_P18405 [extracellular] → 5-alpha-dihydrotestosterone [cytosol] + NADP+ [cytosol] | several | - | - | -
(No2) | 5.66316e-07 prot_P18405 [extracellular] + pmet_HMR_1977 [endoplasmic reticulum] → 5-alpha-dihydrotestosterone [endoplasmic reticulum] + NADP+ [endoplasmic reticulum] | several | - | - | -
(No2) | 5.66316e-07 prot_P18405 [extracellular] + pmet_HMR_2015 [endoplasmic reticulum] → 5alpha-androstane-3,17-dione [endoplasmic reticulum] + NADP+ [endoplasmic reticulum] | several | - | - | -
(reversible) (No2) | 5.66316e-07 prot_P18405 [extracellular] + pmet_HMR_2015_REV [endoplasmic reticulum] → 4-androstene-3,17-dione [endoplasmic reticulum] + H+ [endoplasmic reticulum] + NADPH [endoplasmic reticulum] | several | - | - | -
draw_prot_P18545 | 9.64302 prot_pool [peroxisome] → prot_P18545 [extracellular] | several | - | PDE6G | -
(No10) | pmet_HMR_4014 [cytosol] + 6.31313e-08 prot_P18545 [extracellular] → AMP [cytosol] | several | - | - | -
(No10) | 0.000126263 prot_P18545 [extracellular] + pmet_HMR_4048 [cytosol] → GMP [cytosol] | several | - | - | -
(No10) | 0.000126263 prot_P18545 [extracellular] + pmet_HMR_8083 [nucleus] → GMP [nucleus] | several | - | - | -
(No10) | 0.000126263 prot_P18545 [extracellular] + pmet_HMR_8085 [Golgi apparatus] → GMP [Golgi apparatus] | several | - | - | -
(No10) | 6.31313e-08 prot_P18545 [extracellular] + pmet_HMR_8087 [Golgi apparatus] → AMP [Golgi apparatus] | several | - | - | -
draw_prot_P19526 | 41.2512 prot_pool [peroxisome] → prot_P19526 [extracellular] | several | - | FUT1 | -
(No1) | pmet_HMR_0898 [cytosol] + 2.65583e-08 prot_P19526 [extracellular] → GDP [cytosol] + VI2Fuc-nLc6 [cytosol] | several | - | - | -
(No1) | 2.65583e-08 prot_P19526 [extracellular] + pmet_HMR_8262 [Golgi apparatus] → GDP [Golgi apparatus] + type I H glycolipid [Golgi apparatus] | several | - | - | -
(No1) | GDP-L-fucose [Golgi apparatus] + type I H glycolipid [Golgi apparatus] + 3.46356e-05 prot_P51993 [extracellular] → GDP [Golgi apparatus] + glycolipid [Golgi apparatus] | several | - | FUT6 | -
(No1) | 2.65583e-08 prot_P19526 [extracellular] + pmet_HMR_8280 [Golgi apparatus] → GDP [Golgi apparatus] + type II H glycolipid [Golgi apparatus] | several | - | - | -
draw_prot_P19835 | 79.3209 prot_pool [peroxisome] → prot_P19835 [extracellular] | several | - | CEL | -
(No6) | 3.10945e-08 prot_P19835 [extracellular] + pmet_HMR_0665 [cytosol] → 1,2-diacylglycerol-LD-TAG pool [cytosol] + fatty acid-LD-TG3 pool [cytosol] | several | - | - | -
(No6) | 3.10945e-08 prot_P19835 [extracellular] + pmet_HMR_0667 [cytosol] → 1-acylglycerol-LD-TG1 pool [cytosol] + fatty acid-LD-TG2 pool [cytosol] | several | - | - | -
(No6) | 3.10945e-08 prot_P19835 [extracellular] + pmet_HMR_0668 [cytosol] → 1-acylglycerol-LD-PI pool [cytosol] + fatty acid-LD-PI pool [cytosol] | several | - | - | -
(No6) | 3.10945e-08 prot_P19835 [extracellular] + pmet_HMR_0669 [cytosol] → 1-acylglycerol-LD-PC pool [cytosol] + fatty acid-LD-PC pool [cytosol] | several | - | - | -
(No6) | 3.10945e-08 prot_P19835 [extracellular] + pmet_HMR_0670 [cytosol] → 1-acylglycerol-LD-PE pool [cytosol] + fatty acid-LD-PE pool [cytosol] | several | - | - | -
(No6) | 3.10945e-08 prot_P19835 [extracellular] + pmet_HMR_0671 [cytosol] → 1-acylglycerol-LD-PS pool [cytosol] + fatty acid-LD-PS pool [cytosol] | several | - | - | -
(No6) | 3.10945e-08 prot_P19835 [extracellular] + pmet_HMR_0672 [cytosol] → 1-acylglycerol-LD-SM pool [cytosol] + fatty acid-LD-SM pool [cytosol] | several | - | - | -
(No2) | 3.10945e-08 prot_P19835 [extracellular] + pmet_HMR_3540 [lysosome] → cholesterol [lysosome] + myristic acid [lysosome] | several | - | - | -
(No2) | 3.10945e-08 prot_P19835 [extracellular] + pmet_HMR_3545 [lysosome] → cholesterol [lysosome] + palmitate [lysosome] | several | - | - | -
(No2) | 3.10945e-08 prot_P19835 [extracellular] + pmet_HMR_3546 [lysosome] → 7-palmitoleic acid [lysosome] + cholesterol [lysosome] | several | - | - | -
(No2) | 3.10945e-08 prot_P19835 [extracellular] + pmet_HMR_3551 [lysosome] → cholesterol [lysosome] + stearate [lysosome] | several | - | - | -
(No2) | 3.10945e-08 prot_P19835 [extracellular] + pmet_HMR_3552 [lysosome] → cholesterol [lysosome] + oleate [lysosome] | several | - | - | -
(No2) | 3.10945e-08 prot_P19835 [extracellular] + pmet_HMR_3574 [lysosome] → cholesterol [lysosome] + linolenate [lysosome] | several | - | - | -
(No2) | 3.10945e-08 prot_P19835 [extracellular] + pmet_HMR_3577 [lysosome] → cholesterol [lysosome] + EPA [lysosome] | several | - | - | -
(No2) | 3.10945e-08 prot_P19835 [extracellular] + pmet_HMR_3581 [lysosome] → cholesterol [lysosome] + DHA [lysosome] | several | - | - | -
(No2) | 3.10945e-08 prot_P19835 [extracellular] + pmet_HMR_3586 [lysosome] → cholesterol [lysosome] + linoleate [lysosome] | several | - | - | -
(No2) | 3.10945e-08 prot_P19835 [extracellular] + pmet_HMR_3588 [lysosome] → cholesterol [lysosome] + dihomo-gamma-linolenate [lysosome] | several | - | - | -
(No2) | 3.10945e-08 prot_P19835 [extracellular] + pmet_HMR_3589 [lysosome] → arachidonate [lysosome] + cholesterol [lysosome] | several | - | - | -
(No2) | 3.10945e-08 prot_P19835 [extracellular] + pmet_HMR_3684 [endoplasmic reticulum] → cholesterol [endoplasmic reticulum] + lauric acid [endoplasmic reticulum] | several | - | - | -
(No2) | 3.10945e-08 prot_P19835 [extracellular] + pmet_HMR_3685 [endoplasmic reticulum] → cholesterol [endoplasmic reticulum] + tridecylic acid [endoplasmic reticulum] | several | - | - | -
(No2) | 3.10945e-08 prot_P19835 [extracellular] + pmet_HMR_3686 [endoplasmic reticulum] → cholesterol [endoplasmic reticulum] + myristic acid [endoplasmic reticulum] | several | - | - | -
(No2) | 3.10945e-08 prot_P19835 [extracellular] + pmet_HMR_3687 [endoplasmic reticulum] → (9E)-tetradecenoic acid [endoplasmic reticulum] + cholesterol [endoplasmic reticulum] | several | - | - | -
(No2) | 3.10945e-08 prot_P19835 [extracellular] + pmet_HMR_3688 [endoplasmic reticulum] → (7Z)-tetradecenoic acid [endoplasmic reticulum] + cholesterol [endoplasmic reticulum] | several | - | - | -
(No2) | 3.10945e-08 prot_P19835 [extracellular] + pmet_HMR_3689 [endoplasmic reticulum] → cholesterol [endoplasmic reticulum] + physeteric acid [endoplasmic reticulum] | several | - | - | -
(No2) | 3.10945e-08 prot_P19835 [extracellular] + pmet_HMR_3690 [endoplasmic reticulum] → cholesterol [endoplasmic reticulum] + pentadecylic acid [endoplasmic reticulum] | several | - | - | -
(No2) | 3.10945e-08 prot_P19835 [extracellular] + pmet_HMR_3691 [endoplasmic reticulum] → cholesterol [endoplasmic reticulum] + palmitate [endoplasmic reticulum] | several | - | - | -
(No2) | 3.10945e-08 prot_P19835 [extracellular] + pmet_HMR_3692 [endoplasmic reticulum] → 7-palmitoleic acid [endoplasmic reticulum] + cholesterol [endoplasmic reticulum] | several | - | - | -
(No2) | 3.10945e-08 prot_P19835 [extracellular] + pmet_HMR_3693 [endoplasmic reticulum] → cholesterol [endoplasmic reticulum] + palmitolate [endoplasmic reticulum] | several | - | - | -
(No2) | 3.10945e-08 prot_P19835 [extracellular] + pmet_HMR_3694 [endoplasmic reticulum] → cholesterol [endoplasmic reticulum] + margaric acid [endoplasmic reticulum] | several | - | - | -
(No2) | 3.10945e-08 prot_P19835 [extracellular] + pmet_HMR_3695 [endoplasmic reticulum] → (10Z)-heptadecenoic acid [endoplasmic reticulum] + cholesterol [endoplasmic reticulum] | several | - | - | -
(No2) | 3.10945e-08 prot_P19835 [extracellular] + pmet_HMR_3696 [endoplasmic reticulum] → 9-heptadecylenic acid [endoplasmic reticulum] + cholesterol [endoplasmic reticulum] | several | - | - | -
(No2) | 3.10945e-08 prot_P19835 [extracellular] + pmet_HMR_3697 [endoplasmic reticulum] → cholesterol [endoplasmic reticulum] + stearate [endoplasmic reticulum] | several | - | - | -
(No2) | 3.10945e-08 prot_P19835 [extracellular] + pmet_HMR_3698 [endoplasmic reticulum] → (13Z)-octadecenoic acid [endoplasmic reticulum] + cholesterol [endoplasmic reticulum] | several | - | - | -
(No2) | 3.10945e-08 prot_P19835 [extracellular] + pmet_HMR_3699 [endoplasmic reticulum] → cholesterol [endoplasmic reticulum] + cis-vaccenic acid [endoplasmic reticulum] | several | - | - | -
(No2) | 3.10945e-08 prot_P19835 [extracellular] + pmet_HMR_3700 [endoplasmic reticulum] → cholesterol [endoplasmic reticulum] + oleate [endoplasmic reticulum] | several | - | - | -
(No2) | 3.10945e-08 prot_P19835 [extracellular] + pmet_HMR_3701 [endoplasmic reticulum] → cholesterol [endoplasmic reticulum] + elaidate [endoplasmic reticulum] | several | - | - | -
(No2) | 3.10945e-08 prot_P19835 [extracellular] + pmet_HMR_3703 [endoplasmic reticulum] → (6Z,9Z)-octadecadienoic acid [endoplasmic reticulum] + cholesterol [endoplasmic reticulum] | several | - | - | -
(No2) | 3.10945e-08 prot_P19835 [extracellular] + pmet_HMR_3704 [endoplasmic reticulum] → cholesterol [endoplasmic reticulum] + nonadecylic acid [endoplasmic reticulum] | several | - | - | -
(No2) | 3.10945e-08 prot_P19835 [extracellular] + pmet_HMR_3705 [endoplasmic reticulum] → cholesterol [endoplasmic reticulum] + eicosanoate [endoplasmic reticulum] | several | - | - | -
(No2) | 3.10945e-08 prot_P19835 [extracellular] + pmet_HMR_3706 [endoplasmic reticulum] → (13Z)-eicosenoic acid [endoplasmic reticulum] + cholesterol [endoplasmic reticulum] | several | - | - | -
(No2) | 3.10945e-08 prot_P19835 [extracellular] + pmet_HMR_3707 [endoplasmic reticulum] → cholesterol [endoplasmic reticulum] + cis-gondoic acid [endoplasmic reticulum] | several | - | - | -
(No2) | 3.10945e-08 prot_P19835 [extracellular] + pmet_HMR_3708 [endoplasmic reticulum] → 9-eicosenoic acid [endoplasmic reticulum] + cholesterol [endoplasmic reticulum] | several | - | - | -
(No2) | 3.10945e-08 prot_P19835 [extracellular] + pmet_HMR_3709 [endoplasmic reticulum] → 8,11-eicosadienoic acid [endoplasmic reticulum] + cholesterol [endoplasmic reticulum] | several | - | - | -
(No2) | 3.10945e-08 prot_P19835 [extracellular] + pmet_HMR_3710 [endoplasmic reticulum] → cholesterol [endoplasmic reticulum] + mead acid [endoplasmic reticulum] | several | - | - | -
(No2) | 3.10945e-08 prot_P19835 [extracellular] + pmet_HMR_3711 [endoplasmic reticulum] → cholesterol [endoplasmic reticulum] + henicosanoic acid [endoplasmic reticulum] | several | - | - | -
(No2) | 3.10945e-08 prot_P19835 [extracellular] + pmet_HMR_3712 [endoplasmic reticulum] → behenic acid [endoplasmic reticulum] + cholesterol [endoplasmic reticulum] | several | - | - | -
(No2) | 3.10945e-08 prot_P19835 [extracellular] + pmet_HMR_3713 [endoplasmic reticulum] → cholesterol [endoplasmic reticulum] + cis-erucic acid [endoplasmic reticulum] | several | - | - | -
(No2) | 3.10945e-08 prot_P19835 [extracellular] + pmet_HMR_3714 [endoplasmic reticulum] → cholesterol [endoplasmic reticulum] + cis-cetoleic acid [endoplasmic reticulum] | several | - | - | -
(No2) | 3.10945e-08 prot_P19835 [extracellular] + pmet_HMR_3715 [endoplasmic reticulum] → cholesterol [endoplasmic reticulum] + tricosanoic acid [endoplasmic reticulum] | several | - | - | -
(No2) | 3.10945e-08 prot_P19835 [extracellular] + pmet_HMR_3716 [endoplasmic reticulum] → cholesterol [endoplasmic reticulum] + lignocerate [endoplasmic reticulum] | several | - | - | -
draw_prot_P19961 | 57.7091 prot_pool [peroxisome] → prot_P19961 [extracellular] | several | - | AMY2B | -
(No3) | pmet_HMR_8568 [cytosol] + 6.27038e-07 prot_P19961 [extracellular] → fructose [cytosol] + maltononaose [cytosol] | several | - | - | -
(No3) | 6.27038e-07 prot_P19961 [extracellular] + pmet_HMR_8570 [cytosol] → 2 fructose [cytosol] + maltoheptaose [cytosol] | several | - | - | -
(No3) | 2.6455e-06 prot_P19961 [extracellular] + pmet_HMR_8572 [cytosol] → fructose [cytosol] + maltohexaose [cytosol] | several | - | - | -
(No3) | 6.27038e-07 prot_P19961 [extracellular] + pmet_HMR_8574 [cytosol] → fructose [cytosol] + maltopentaose [cytosol] | several | - | - | -
(No3) | 2.93324e-06 prot_P19961 [extracellular] + pmet_HMR_8576 [cytosol] → fructose [cytosol] + maltotetraose [cytosol] | several | - | - | -
(No3) | 6.27038e-07 prot_P19961 [extracellular] + pmet_HMR_8578 [cytosol] → fructose [cytosol] + maltotriose [cytosol] | several | - | - | -
draw_prot_P19971 | 49.9554 prot_pool [peroxisome] → prot_P19971 [extracellular] | several | - | TYMP | -
(No1) | pmet_HMR_4603 [cytosol] + 3.38753e-05 prot_P19971 [extracellular] → deoxyguanosine [cytosol] + Pi [cytosol] | several | - | - | -
(No1) | 3.38753e-05 prot_P19971 [extracellular] + pmet_HMR_4695 [cytosol] → deoxyadenosine [cytosol] + Pi [cytosol] | several | - | - | -
(No1) | 3.38753e-05 prot_P19971 [extracellular] + pmet_HMR_4709 [cytosol] → deoxyinosine [cytosol] + Pi [cytosol] | several | - | - | -
(No1) | 3.38753e-05 prot_P19971 [extracellular] + pmet_HMR_4485 [cytosol] → Pi [cytosol] + thymidine [cytosol] | several | - | - | -
(reversible) (No1) | 3.38753e-05 prot_P19971 [extracellular] + pmet_HMR_4603_REV [cytosol] → 2-deoxy-D-ribose-1-phosphate [cytosol] + guanine [cytosol] | several | - | - | -
(reversible) (No1) | 3.38753e-05 prot_P19971 [extracellular] + pmet_HMR_4695_REV [cytosol] → 2-deoxy-D-ribose-1-phosphate [cytosol] + adenine [cytosol] | several | - | - | -
(reversible) (No1) | 3.38753e-05 prot_P19971 [extracellular] + pmet_HMR_4709_REV [cytosol] → 2-deoxy-D-ribose-1-phosphate [cytosol] + hypoxanthine [cytosol] | several | - | - | -
(reversible) (No1) | 3.38753e-05 prot_P19971 [extracellular] + pmet_HMR_4485_REV [cytosol] → 2-deoxy-D-ribose-1-phosphate [cytosol] + thymine [cytosol] | several | - | - | -
draw_prot_P20594 | 117.021 prot_pool [peroxisome] → prot_P20594 [extracellular] | several | - | NPR2 | -
(No2) | pmet_HMR_4000 [cytosol] + 9.67867e-06 prot_P20594 [extracellular] → cAMP [cytosol] + PPi [cytosol] | several | - | - | -
(No2) | 9.67867e-06 prot_P20594 [extracellular] + pmet_HMR_4022 [cytosol] → cGMP [cytosol] + PPi [cytosol] | several | - | - | -
draw_prot_P20807 | 94.2526 prot_pool [peroxisome] → prot_P20807 [extracellular] | several | - | CAPN3 | -
draw_prot_P20815 | 57.108 prot_pool [peroxisome] → prot_P20815 [extracellular] | several | - | CYP3A5 | -
(No2) | pmet_HMR_2455 [cytosol] + 2.17865e-05 prot_P20815 [extracellular] → 9(10)-EpOME [cytosol] + H2O [cytosol] + NADP+ [cytosol] | several | - | - | -
(No2) | 2.17865e-05 prot_P20815 [extracellular] + pmet_HMR_2456 [endoplasmic reticulum] → 9(10)-EpOME [endoplasmic reticulum] + H2O [endoplasmic reticulum] + NADP+ [endoplasmic reticulum] | several | - | - | -
(No2) | 2.17865e-05 prot_P20815 [extracellular] + pmet_HMR_2457 [cytosol] → 12(13)-EpOME [cytosol] + H2O [cytosol] + NADP+ [cytosol] | several | - | - | -
(No2) | 2.17865e-05 prot_P20815 [extracellular] + pmet_HMR_2458 [endoplasmic reticulum] → 12(13)-EpOME [endoplasmic reticulum] + H2O [endoplasmic reticulum] + NADP+ [endoplasmic reticulum] | several | - | - | -
(No2) | 2.17865e-05 prot_P20815 [extracellular] + pmet_HMR_0931 [cytosol] → 7-HETE [cytosol] + H2O [cytosol] + NADP+ [cytosol] | several | - | - | -
(No2) | 2.17865e-05 prot_P20815 [extracellular] + pmet_HMR_0932 [cytosol] → 8-HETE [cytosol] + H2O [cytosol] + NADP+ [cytosol] | several | - | - | -
(No2) | 2.17865e-05 prot_P20815 [extracellular] + pmet_HMR_0933 [cytosol] → 9-HETE [cytosol] + H2O [cytosol] + NADP+ [cytosol] | several | - | - | -
(No2) | 2.17865e-05 prot_P20815 [extracellular] + pmet_HMR_0934 [cytosol] → 10-HETE [cytosol] + H2O [cytosol] + NADP+ [cytosol] | several | - | - | -
(No2) | 2.17865e-05 prot_P20815 [extracellular] + pmet_HMR_0935 [cytosol] → 11-HETE [cytosol] + H2O [cytosol] + NADP+ [cytosol] | several | - | - | -
(No2) | 2.17865e-05 prot_P20815 [extracellular] + pmet_HMR_0936 [cytosol] → 13-HETE [cytosol] + H2O [cytosol] + NADP+ [cytosol] | several | - | - | -
(No2) | 2.17865e-05 prot_P20815 [extracellular] + pmet_HMR_0937 [cytosol] → 16(R)-HETE [cytosol] + H2O [cytosol] + NADP+ [cytosol] | several | - | - | -
(No2) | 2.17865e-05 prot_P20815 [extracellular] + pmet_HMR_0938 [cytosol] → 17-HETE [cytosol] + H2O [cytosol] + NADP+ [cytosol] | several | - | - | -
(No2) | 2.17865e-05 prot_P20815 [extracellular] + pmet_HMR_0939 [cytosol] → 18-HETE [cytosol] + H2O [cytosol] + NADP+ [cytosol] | several | - | - | -
(No2) | 2.17865e-05 prot_P20815 [extracellular] + pmet_HMR_0940 [cytosol] → 19(S)-HETE [cytosol] + H2O [cytosol] + NADP+ [cytosol] | several | - | - | -
(No2) | 2.17865e-05 prot_P20815 [extracellular] + pmet_HMR_0942 [cytosol] → 5,6-EET [cytosol] + H2O [cytosol] + NADP+ [cytosol] | several | - | - | -
(No2) | 2.26943e-06 prot_P20815 [extracellular] + pmet_HMR_0943 [cytosol] → 5,6-EET [cytosol] + FAD [cytosol] + H2O [cytosol] | several | - | - | -
(No2) | 2.26943e-06 prot_P20815 [extracellular] + pmet_HMR_0944 [endoplasmic reticulum] → 5,6-EET [endoplasmic reticulum] + FAD [endoplasmic reticulum] + H2O [endoplasmic reticulum] | several | - | - | -
(No2) | 2.17865e-05 prot_P20815 [extracellular] + pmet_HMR_0946 [cytosol] → 8,9-EET [cytosol] + H2O [cytosol] + NADP+ [cytosol] | several | - | - | -
(No2) | 2.26943e-06 prot_P20815 [extracellular] + pmet_HMR_0947 [cytosol] → 8,9-EET [cytosol] + FAD [cytosol] + H2O [cytosol] | several | - | - | -
(No2) | 2.26943e-06 prot_P20815 [extracellular] + pmet_HMR_0948 [endoplasmic reticulum] → 8,9-EET [endoplasmic reticulum] + FAD [endoplasmic reticulum] + H2O [endoplasmic reticulum] | several | - | - | -
(No2) | 2.17865e-05 prot_P20815 [extracellular] + pmet_HMR_0950 [cytosol] → 11,12-EET [cytosol] + H2O [cytosol] + NADP+ [cytosol] | several | - | - | -
(No2) | 2.26943e-06 prot_P20815 [extracellular] + pmet_HMR_0951 [cytosol] → 11,12-EET [cytosol] + FAD [cytosol] + H2O [cytosol] | several | - | - | -
(No2) | 2.17865e-05 prot_P20815 [extracellular] + pmet_HMR_0954 [cytosol] → 14,15-EET [cytosol] + H2O [cytosol] + NADP+ [cytosol] | several | - | - | -
(No2) | 2.26943e-06 prot_P20815 [extracellular] + pmet_HMR_0955 [cytosol] → 14,15-EET [cytosol] + FAD [cytosol] + H2O [cytosol] | several | - | - | -
(No2) | 2.26943e-06 prot_P20815 [extracellular] + pmet_HMR_0956 [endoplasmic reticulum] → 14,15-EET [endoplasmic reticulum] + FAD [endoplasmic reticulum] + H2O [endoplasmic reticulum] | several | - | - | -
(No2) | 2.26943e-06 prot_P20815 [extracellular] + pmet_HMR_0991 [cytosol] → 15H-11,12-EETA [cytosol] | several | - | - | -
(No2) | 2.26943e-06 prot_P20815 [extracellular] + pmet_HMR_0992 [cytosol] → 15H-11,12-EETA [cytosol] + H2O [cytosol] | several | - | - | -
(No2) | 2.26943e-06 prot_P20815 [extracellular] + pmet_HMR_0993 [cytosol] → 15(S)-HPETE [cytosol] | several | - | - | -
(No2) | 2.26943e-06 prot_P20815 [extracellular] + pmet_HMR_0994 [cytosol] → 11h-14,15-EETA [cytosol] + H2O [cytosol] | several | - | - | -
(No2) | 2.17865e-05 prot_P20815 [extracellular] + pmet_HMR_1149 [cytosol] → 6,7-dihydro-5-oxo-LTB4 [cytosol] + NADP+ [cytosol] | several | - | - | -
(No2) | 2.17865e-05 prot_P20815 [extracellular] + pmet_HMR_1150 [mitochondria] → 6,7-dihydro-5-oxo-LTB4 [mitochondria] + NADP+ [mitochondria] | several | - | - | -
(No2) | 2.17865e-05 prot_P20815 [extracellular] + pmet_HMR_1151 [endoplasmic reticulum] → 6,7-dihydro-5-oxo-LTB4 [endoplasmic reticulum] + NADP+ [endoplasmic reticulum] | several | - | - | -
(No2) | 2.17865e-05 prot_P20815 [extracellular] + pmet_HMR_1152 [peroxisome] → 6,7-dihydro-5-oxo-LTB4 [peroxisome] + NADP+ [peroxisome] | several | - | - | -
(No2) | 2.17865e-05 prot_P20815 [extracellular] + pmet_HMR_1153 [cytosol] → 6,7-dihydro-LTB4 [cytosol] + NADP+ [cytosol] | several | - | - | -
(No2) | 2.17865e-05 prot_P20815 [extracellular] + pmet_HMR_1154 [mitochondria] → 6,7-dihydro-LTB4 [mitochondria] + NADP+ [mitochondria] | several | - | - | -
(No2) | 2.17865e-05 prot_P20815 [extracellular] + pmet_HMR_1155 [endoplasmic reticulum] → 6,7-dihydro-LTB4 [endoplasmic reticulum] + NADP+ [endoplasmic reticulum] | several | - | - | -
(No2) | 2.17865e-05 prot_P20815 [extracellular] + pmet_HMR_1156 [peroxisome] → 6,7-dihydro-LTB4 [peroxisome] + NADP+ [peroxisome] | several | - | - | -
(No2) | 2.17865e-05 prot_P20815 [extracellular] + pmet_HMR_1193 [cytosol] → 6,7-dihydro-5-oxo-12-epi-LTB4 [cytosol] + NADP+ [cytosol] | several | - | - | -
(No2) | 2.17865e-05 prot_P20815 [extracellular] + pmet_HMR_1194 [mitochondria] → 6,7-dihydro-5-oxo-12-epi-LTB4 [mitochondria] + NADP+ [mitochondria] | several | - | - | -
(No2) | 2.17865e-05 prot_P20815 [extracellular] + pmet_HMR_1195 [endoplasmic reticulum] → 6,7-dihydro-5-oxo-12-epi-LTB4 [endoplasmic reticulum] + NADP+ [endoplasmic reticulum] | several | - | - | -
(No2) | 2.17865e-05 prot_P20815 [extracellular] + pmet_HMR_1196 [peroxisome] → 6,7-dihydro-5-oxo-12-epi-LTB4 [peroxisome] + NADP+ [peroxisome] | several | - | - | -
(No2) | 2.17865e-05 prot_P20815 [extracellular] + pmet_HMR_7940 [endoplasmic reticulum] → estrone [endoplasmic reticulum] + formate [endoplasmic reticulum] + 2 H2O [endoplasmic reticulum] + NADP+ [endoplasmic reticulum] | several | - | - | -
(No2) | 2.17865e-05 prot_P20815 [extracellular] + pmet_HMR_7941 [endoplasmic reticulum] → estradiol-17beta [endoplasmic reticulum] + formate [endoplasmic reticulum] + 2 H2O [endoplasmic reticulum] + NADP+ [endoplasmic reticulum] | several | - | - | -
(No2) | 2.26943e-06 prot_P20815 [extracellular] + pmet_HMR_2029 [cytosol] → 19-hydroxytestosterone [cytosol] + H2O [cytosol] | several | - | - | -
(No2) | 2.26943e-06 prot_P20815 [extracellular] + pmet_HMR_2030 [cytosol] → 19-oxo-testosterone [cytosol] + 2 H2O [cytosol] | several | - | - | -
(No2) | 2.26943e-06 prot_P20815 [extracellular] + pmet_HMR_2031 [cytosol] → estradiol-17beta [cytosol] + formate [cytosol] + H2O [cytosol] | several | - | - | -
(No2) | 2.26943e-06 prot_P20815 [extracellular] + pmet_HMR_2032 [cytosol] → 19-hydroxyandrostenedione [cytosol] + H2O [cytosol] | several | - | - | -
(No2) | 2.26943e-06 prot_P20815 [extracellular] + pmet_HMR_2033 [cytosol] → 19-oxoandrostenedione [cytosol] + 2 H2O [cytosol] | several | - | - | -
(No2) | 2.26943e-06 prot_P20815 [extracellular] + pmet_HMR_2034 [cytosol] → estrone [cytosol] + formate [cytosol] + H2O [cytosol] | several | - | - | -
(No2) | 2.17865e-05 prot_P20815 [extracellular] + pmet_HMR_2042 [cytosol] → 2-hydroxyestradiol-17beta [cytosol] + H2O [cytosol] + NADP+ [cytosol] | several | - | - | -
draw_prot_P21439 | 141.522 prot_pool [peroxisome] → prot_P21439 [extracellular] | several | - | ABCB4 | -
(No1) | pmet_HMR_0030 [cytosol] + 3.24507e-05 prot_P21439 [extracellular] → activation-ppara [nucleus] | several | - | - | -
(No1) | 9.4162e-05 prot_P21439 [extracellular] + pmet_HMR_0476 [cytosol] → ADP [cytosol] + PC-LD pool [extracellular] + Pi [cytosol] | several | - | - | -
draw_prot_P21673 | 20.0238 prot_pool [peroxisome] → prot_P21673 [extracellular] | several | - | SAT1 | -
(No1) | pmet_HMR_6929 [cytosol] + 0.00231481 prot_P21673 [extracellular] → acetyl-CoA [cytosol] + spermine [cytosol] | several | - | - | -
(No1) | 0.00231481 prot_P21673 [extracellular] + pmet_HMR_6930 [peroxisome] → acetyl-CoA [peroxisome] + spermine [peroxisome] | several | - | - | -
(No1) | H2O [peroxisome] + O2 [peroxisome] + spermine [peroxisome] + 2.52525e-06 prot_Q16853 [extracellular] → H2O2 [peroxisome] + NH3 [peroxisome] + spermine monoaldehyde [peroxisome] | several | - | AOC3 | -
(No1) | H2O [peroxisome] + O2 [peroxisome] + spermine monoaldehyde [peroxisome] + 2.52525e-06 prot_Q16853 [extracellular] → H2O2 [peroxisome] + NH3 [peroxisome] + spermine dialdehyde [peroxisome] | several | - | AOC3 | -
(No1) | 4.93827e-06 prot_P21673 [extracellular] + pmet_HMR_6938 [cytosol] → acetyl-CoA [cytosol] + spermidine [cytosol] | several | - | - | -
(No1) | 4.93827e-06 prot_P21673 [extracellular] + pmet_HMR_6939 [peroxisome] → acetyl-CoA [peroxisome] + spermidine [peroxisome] | several | - | - | -
(No1) | H2O [peroxisome] + O2 [peroxisome] + spermidine [peroxisome] + 2.52525e-06 prot_Q16853 [extracellular] → H2O2 [peroxisome] + NH3 [peroxisome] + spermidine monoaldehyde 1 [peroxisome] | several | - | AOC3 | -
(No1) | H2O [peroxisome] + O2 [peroxisome] + spermidine monoaldehyde 1 [peroxisome] + 2.52525e-06 prot_Q16853 [extracellular] → H2O2 [peroxisome] + NH3 [peroxisome] + spermidine dialdehyde [peroxisome] | several | - | AOC3 | -
(No1) | H2O [peroxisome] + O2 [peroxisome] + spermidine [peroxisome] + 2.52525e-06 prot_Q16853 [extracellular] → H2O2 [peroxisome] + NH3 [peroxisome] + spermidine monoaldehyde 2 [peroxisome] | several | - | AOC3 | -
(No1) | H2O [peroxisome] + O2 [peroxisome] + spermidine monoaldehyde 2 [peroxisome] + 2.52525e-06 prot_Q16853 [extracellular] → H2O2 [peroxisome] + NH3 [peroxisome] + spermidine dialdehyde [peroxisome] | several | - | AOC3 | -
(No1) | 0.00032375 prot_P21673 [extracellular] + pmet_HMR_8603 [cytosol] → CoA [cytosol] + N-acetylputrescine [cytosol] | several | - | - | -
(reversible) (No1) | 5.55556e-05 prot_P21673 [extracellular] + pmet_HMR_6929_REV [cytosol] → CoA [cytosol] + N1-acetylspermine [cytosol] | several | - | - | -
(No1) | H2O [cytosol] + N1-acetylspermine [cytosol] + O2 [cytosol] + 0.000992063 prot_Q9NWM0 [extracellular] → acetamidopropanal [cytosol] + H2O2 [cytosol] + spermidine [cytosol] | several | - | SMOX | -
(reversible) (No1) | 5.55556e-05 prot_P21673 [extracellular] + pmet_HMR_6930_REV [peroxisome] → CoA [peroxisome] + N1-acetylspermine [peroxisome] | several | - | - | -
(No1) | H2O [peroxisome] + N1-acetylspermine [peroxisome] + O2 [peroxisome] + 0.000992063 prot_Q9NWM0 [extracellular] → acetamidopropanal [peroxisome] + H2O2 [peroxisome] + spermidine [peroxisome] | several | - | SMOX | -
(reversible) (No1) | 3.19285e-05 prot_P21673 [extracellular] + pmet_HMR_6938_REV [cytosol] → CoA [cytosol] + N1-acetylspermidine [cytosol] | several | - | - | -
(No1) | H2O [cytosol] + N1-acetylspermidine [cytosol] + O2 [cytosol] + 4.06108e-07 prot_Q9NWM0 [extracellular] → acetamidopropanal [cytosol] + H2O2 [cytosol] + putrescine [cytosol] | several | - | SMOX | -
(reversible) (No1) | 3.19285e-05 prot_P21673 [extracellular] + pmet_HMR_6939_REV [peroxisome] → CoA [peroxisome] + N1-acetylspermidine [peroxisome] | several | - | - | -
draw_prot_P21709 | 108.127 prot_pool [peroxisome] → prot_P21709 [extracellular] | several | - | EPHA1 | -
(No37) | pmet_HMR_7617 [cytosol] + 5.05051e-06 prot_P21709 [extracellular] → tyrosine-phosphate [cytosol] + ADP [cytosol] | several | - | - | -
draw_prot_P22304 | 61.8726 prot_pool [peroxisome] → prot_P22304 [extracellular] | several | - | IDS | -
draw_prot_P22309 | 59.5909 prot_pool [peroxisome] → prot_P22309 [extracellular] | several | - | UGT1A1 | -
(No4) | pmet_HMR_6800 [cytosol] + 1.93992e-07 prot_P22309 [extracellular] → thyroxine [cytosol] + UDP-glucuronate [cytosol] | several | - | - | -
(No4) | 1.93992e-07 prot_P22309 [extracellular] + pmet_HMR_6801 [endoplasmic reticulum] → 3,5,3,5-tetraiodo-L-thyronine-beta-D-glucuronoside [endoplasmic reticulum] + UDP [endoplasmic reticulum] | several | - | - | -
(No4) | 1.93992e-07 prot_P22309 [extracellular] + pmet_HMR_6836 [cytosol] → reverse triiodthyronine [cytosol] + UDP-glucuronate [cytosol] | several | - | - | -
(No4) | 1.93992e-07 prot_P22309 [extracellular] + pmet_HMR_6837 [endoplasmic reticulum] → 3,3,5-triiodo-L-thyronine-beta-D-glucuronoside [endoplasmic reticulum] + UDP [endoplasmic reticulum] | several | - | - | -
(No4) | 1.93992e-07 prot_P22309 [extracellular] + pmet_HMR_2463 [cytosol] → 9,10-hydroxyoctadec-12(Z)-enoate [cytosol] + UDP-glucuronate [cytosol] | several | - | - | -
(No4) | 1.93992e-07 prot_P22309 [extracellular] + pmet_HMR_2464 [endoplasmic reticulum] → 10-hydroxy-octadec-(12Z)-enoate-9-beta-D-glucuronide [endoplasmic reticulum] + UDP [endoplasmic reticulum] | several | - | - | -
(No4) | 1.93992e-07 prot_P22309 [extracellular] + pmet_HMR_2467 [cytosol] → 12-hydroxy-13-O-D-glucuronoside-octadec-(9Z)-enoate [cytosol] + UDP [cytosol] | several | - | - | -
(No4) | 1.93992e-07 prot_P22309 [extracellular] + pmet_HMR_2468 [endoplasmic reticulum] → 12-hydroxy-13-O-D-glucuronoside-octadec-(9Z)-enoate [endoplasmic reticulum] + UDP [endoplasmic reticulum] | several | - | - | -
(No4) | 1.93992e-07 prot_P22309 [extracellular] + pmet_HMR_2469 [cytosol] → 12-O-D-glucuronoside-13-hydroxyoctadec-(9Z)-enoate [cytosol] + UDP [cytosol] | several | - | - | -
(No4) | 1.93992e-07 prot_P22309 [extracellular] + pmet_HMR_2470 [endoplasmic reticulum] → 12-O-D-glucuronoside-13-hydroxyoctadec-(9Z)-enoate [endoplasmic reticulum] + UDP [endoplasmic reticulum] | several | - | - | -
(No4) | 1.93992e-07 prot_P22309 [extracellular] + pmet_HMR_4766 [endoplasmic reticulum] → bilirubin-bisglucuronoside [endoplasmic reticulum] + 2 UDP [endoplasmic reticulum] | several | - | - | -
(No4) | 1.93992e-07 prot_P22309 [extracellular] + pmet_HMR_7648 [endoplasmic reticulum] → estradiol-17beta 3-glucuronide [endoplasmic reticulum] + UDP [endoplasmic reticulum] | several | - | - | -
(No4) | 1.93992e-07 prot_P22309 [extracellular] + pmet_HMR_6668 [cytosol] → 4-oxo-9-cis-retinoyl-beta-glucuronide [cytosol] + UDP [cytosol] | several | - | - | -
(No4) | 1.93992e-07 prot_P22309 [extracellular] + pmet_HMR_6669 [endoplasmic reticulum] → 4-oxo-9-cis-retinoyl-beta-glucuronide [endoplasmic reticulum] + UDP [endoplasmic reticulum] | several | - | - | -
(No4) | 1.93992e-07 prot_P22309 [extracellular] + pmet_HMR_6679 [cytosol] → 13-cis-retinoyl-glucuronide [cytosol] + UDP [cytosol] | several | - | - | -
(No4) | 1.93992e-07 prot_P22309 [extracellular] + pmet_HMR_6680 [endoplasmic reticulum] → 13-cis-retinoyl-beta-D-glucuronide [endoplasmic reticulum] + UDP [endoplasmic reticulum] | several | - | - | -
(No4) | 1.93992e-07 prot_P22309 [extracellular] + pmet_HMR_6490 [cytosol] → gamma-CEHC-glucuronide [cytosol] + UDP [cytosol] | several | - | - | -
(No4) | 1.93992e-07 prot_P22309 [extracellular] + pmet_HMR_6495 [cytosol] → alpha-CEHC-glucuronide [cytosol] + UDP [cytosol] | several | - | - | -
(No4) | 1.93992e-07 prot_P22309 [extracellular] + pmet_HMR_7039 [cytosol] → trichloroethanol glucuronide [cytosol] + UDP [cytosol] | several | - | - | -
(No4) | 1.93992e-07 prot_P22309 [extracellular] + pmet_HMR_7065 [cytosol] → 4-(methylnitrosamino)-1-(3-pyridyl)-1-butanol glucuronide [cytosol] + UDP [cytosol] | several | - | - | -
(No4) | 1.93992e-07 prot_P22309 [extracellular] + pmet_HMR_7066 [cytosol] → NNAL-N-glucuronide [cytosol] + UDP [cytosol] | several | - | - | -
(reversible) (No4) | 1.93992e-07 prot_P22309 [extracellular] + pmet_HMR_6800_REV [cytosol] → 3,5,3,5-tetraiodo-L-thyronine-beta-D-glucuronoside [cytosol] + UDP [cytosol] | several | - | - | -
(reversible) (No4) | 1.93992e-07 prot_P22309 [extracellular] + pmet_HMR_6836_REV [cytosol] → 3,3,5-triiodo-L-thyronine-beta-D-glucuronoside [cytosol] + UDP [cytosol] | several | - | - | -

Subsystem: Transport